2015_04_02_model (marichards/methanococcus): Valine, leucine and isoleucine degradation
Organism: an organism or community that the file does not name
3 reactions and 1 gene.
The model file names no subsystems; reactions are grouped by the subsystem or pathway that their identifiers have in BiGG, VMH, KEGG or MetaCyc, so a group may be only a fragment of its pathway.

reaction | equation | compartment | EC | gene rule | PMID
L-Leucine:2-oxoglutarate aminotransferase | 2-Oxoglutarate + L-Leucine ⇌ L-Glutamate + 4MOP | cytosol | 2.6.1.42, 2.6.1.6, 2.6.1.67 | mmp0132 | -
L-Isoleucine:2-oxoglutarate aminotransferase | 2-Oxoglutarate + L-Isoleucine ⇌ L-Glutamate + 3MOP | cytosol | 2.6.1.42 | mmp0132 | -
L-Valine:2-oxoglutarate aminotransferase | 2-Oxoglutarate + L-Valine ⇌ 3-Methyl-2-oxobutanoate + L-Glutamate | cytosol | 2.6.1.42, 2.6.1.6 | mmp0132 | -